Nucleotide sugar metabolism in Clostridium bolteae 90B3
Subsystem of AGORA2 Clostridium bolteae 90B3, a genome-scale metabolic model of Clostridium bolteae 90B3, version 2.01. It holds 5 reactions and 13 genes.

reaction | equation | compartment | EC | gene rule | PMID
DDOGE: CDP-3,6-dideoxy-D-glucose 2-epimerase | CDP-3,6-dideoxy-D-glucose ⇌ CDP-3,6-dideoxy-D-mannose | cytosol | - | HMPREF1089_RS12770 or WP_002574445.1 | -
G1PTT: Glucose-1-Phosphate Thymidylyltransferase | dTTP + D-Glucose 1-phosphate + H+ → dTDP-glucose(2-) + Diphosphate | cytosol | 2.7.7.24 | WP_002577421.1 or HMPREF1089_RS23755 | -
TDPGDH: DTDPglucose 4, 6-Dehydratase | dTDP-glucose(2-) → dTDP-4-dehydro-6-deoxy-alpha-D-glucose(2-) + H2O | cytosol | 4.2.1.46 | WP_038280843.1 or WP_002568333.1 or HMPREF1089_RS21125 or HMPREF1089_RS23750 | -
G6PGT: GDPglucose:D-glucose-6-phosphate 1-alpha-D-glucosyltransferase | D-Glucose 6-phosphate + GDP-glucose ⇌ GDP + H+ + alpha,alpha-Trehalose 6-phosphate | cytosol | - | WP_002575355.1 | -
R5PAT: ADP:D-ribose-5-phosphate adenylyltransferase | ADP + H+ + alpha-D-Ribose 5-phosphate ⇌ ADPribose + phosphate | cytosol | - | HMPREF1089_RS21120 or HMPREF1089_RS21210 or WP_002577813.1 or HMPREF1089_RS21240 | -